Malate aspartate shuttle in Mus musculus
Subsystem of mitoMAP (BondonMickael/M_xanthus-E_coli-Predation), a genome-scale metabolic model of Mus musculus. It holds 5 reactions and 12 genes.

reaction | equation | compartment | EC | gene rule | PMID
MDH (S)-Malate + NAD+ --> Oxaloacetate + NADH + H+ | NAD + (S)-Malate <-> H + NADH + Oxaloacetate | cytosol | 1.1.1.37 | Mdh1 or ENSG00000014641 | -
ASPTA L-Aspartate + 2-Oxoglutarate --> Oxaloacetate + L-Glutamate | 2-Oxoglutarate + L-Aspartate <-> L-Glutamate + Oxaloacetate | cytosol | 2.6.1.1 | Got1 or ENSG00000120053 | -
ASPGLUmB mitoMap Glutamate/Aspartate Antiporter (AGC1) - glutamate (in) for aspartate (out) | H [cytosol] + Proton Motive Force [cytosol] + L-Glutamate [cytosol] + L-Aspartate [mitochondrion] -> H [mitochondrion] + Proton Motive Force [mitochondrion] + L-Glutamate [mitochondrion] + L-Aspartate [cytosol] | several | - | Slc25a12 or Slc25a13 or ENSG00000115840 or ENSG00000004864 | -
ASPTAm L-Aspartate + 2-Oxoglutarate --> Oxaloacetate + L-Glutamate | 2-Oxoglutarate + L-Aspartate <-> L-Glutamate + Oxaloacetate | mitochondrion | 2.6.1.1 | Got2 or ENSG00000125166 | -
AKGMALtm Malate - Oxoglutarate (OGC) Antiporter | 2-Oxoglutarate [mitochondrion] + (S)-Malate [cytosol] <-> 2-Oxoglutarate [cytosol] + (S)-Malate [mitochondrion] | several | - | Slc25a11 or ENSG00000108528 | -

Genes: Got1, ENSG00000120053, Mdh1, ENSG00000014641, Slc25a11, ENSG00000108528, Slc25a12, Slc25a13, ENSG00000115840, ENSG00000004864, Got2, ENSG00000125166